A KEGG organism pathway
Organism: Dietzia sp. DQ12-45-1b (Prokaryotes > Bacteria > Actinomycetota > Dietzia)
The steps and any description are KEGG's general ones. This genome's genes are matched to them by orthology.
Only part of this genome's gene assignments is listed here.

Genes
  GJR88_03462: heat shock protein Hsp20 family protein [K13993]

Name of this pathway: Protein processing in endoplasmic reticulum - Dietzia sp. DQ12-45-1b
KEGG pathway did04141
Class: Genetic Information Processing > Folding, sorting and degradation

The endoplasmic reticulum (ER) is a subcellular organelle where proteins are folded with the help of lumenal chaperones. Newly synthesized peptides enter the ER via the sec61 pore and are glycosylated. Correctly folded proteins are packaged into transport vesicles that shuttle them to the Golgi complex. Misfolded proteins are retained within the ER lumen in complex with molecular chaperones. Proteins that are terminally misfolded bind to BiP and are directed toward degradation through the proteasome in a process called ER-associated degradation (ERAD). Accumulation of misfolded proteins in the ER causes ER stress and activates a signaling pathway called the unfolded protein response (UPR). In certain severe situations, however, the protective mechanisms activated by the UPR are not sufficient to restore normal ER function and cells die by apoptosis.
